One subsystem of E. coli MG1655 (complicatedZ/CGP), a genome-scale metabolic model of an organism or community that the file does not name: 3 reactions and 5 genes.
The model file names no subsystems; reactions are grouped by the subsystem or pathway that their identifiers have in BiGG, VMH, KEGG or MetaCyc, so a group may be only a fragment of its pathway.

reaction | equation | compartment | EC | gene rule | PMID
ATP:acetate phosphotransferase | ATP + Acetate <-> ADP + Acetylphosphate | cytosol | 2.7.2.1, 2.7.2.15 | JFOAJCFA_03277 or JFOAJCFA_02431 | -
acetyl-CoA:phosphate acetyltransferase | Phosphate + Acetyl-CoA <-> CoA + Acetylphosphate | cytosol | 2.3.1.8 | JFOAJCFA_02595 or JFOAJCFA_02432 | -
Taurine, 2-oxoglutarate:O2 oxidoreductase (sulfite-forming) | O2 + 2-Oxoglutarate + Taurine -> CO2 + Succinate + Sulfite + Aminoacetaldehyde | cytosol | 1.14.11.17 | JFOAJCFA_00400 | -

Genes: JFOAJCFA_03277, JFOAJCFA_02431, JFOAJCFA_02595, JFOAJCFA_02432, JFOAJCFA_00400

Subsystem: Taurine and hypotaurine metabolism